A KEGG organism pathway
Organism: Pseudoxanthomonas daejeonensis (Prokaryotes > Bacteria > other Gammaproteobacteria > Pseudoxanthomonas)
The steps and any description are KEGG's general ones. This genome's genes are matched to them by orthology.
Only part of this genome's gene assignments is listed here. (part 1 of 7)

Reaction sequence 1:
1) Acetyl-[acyl-carrier protein] + Malonyl-[acyl-carrier protein] <=> Acetoacetyl-[acp]. Acetyl-[acyl-carrier protein] + Malonyl-[acyl-carrier protein] <=> Acetoacetyl-[acp] + CO2 + Acyl-carrier protein (R04355, EC 2.3.1.179, 2.3.1.41). Catalysed by 3-oxoacyl-[acyl-carrier-protein] synthase I: MNQ95_07880, fabB (MNQ95_09565); 3-oxoacyl-[acyl-carrier-protein] synthase II: fabF (MNQ95_00935).
2) Acetoacetyl-[acp] <=> (3R)-3-Hydroxybutanoyl-[acyl-carrier protein]. (3R)-3-Hydroxybutanoyl-[acyl-carrier protein] + NADP+ <=> Acetoacetyl-[acp] + NADPH + H+ (R04533, EC 1.1.1.100). Catalysed by 3-oxoacyl-[acyl-carrier protein] reductase: fabG (MNQ95_00945), fabG (MNQ95_07860), MNQ95_09740.
3) (3R)-3-Hydroxybutanoyl-[acyl-carrier protein] <=> But-2-enoyl-[acyl-carrier protein]. (3R)-3-Hydroxybutanoyl-[acyl-carrier protein] <=> But-2-enoyl-[acyl-carrier protein] + H2O (R04428, EC 4.2.1.59). Catalysed by 3-hydroxyacyl-[acyl-carrier protein] dehydratase / trans-2-decenoyl-[acyl-carrier protein] isomerase: fabA (MNQ95_09570); 3-hydroxyacyl-[acyl-carrier-protein] dehydratase: fabZ (MNQ95_10825).
4) But-2-enoyl-[acyl-carrier protein] <=> Butyryl-[acp]. Butyryl-[acp] + NAD+ <=> But-2-enoyl-[acyl-carrier protein] + NADH + H+ (R04429, EC 1.3.1.9). Catalysed by enoyl-[acyl-carrier protein] reductase / trans-2-enoyl-CoA reductase (NAD+): MNQ95_08595.
5) Butyryl-[acp] + Malonyl-[acyl-carrier protein] <=> 3-Oxohexanoyl-[acp]. Butyryl-[acp] + Malonyl-[acyl-carrier protein] <=> 3-Oxohexanoyl-[acp] + CO2 + Acyl-carrier protein (R04952, EC 2.3.1.179, 2.3.1.41). Catalysed by 3-oxoacyl-[acyl-carrier-protein] synthase I: MNQ95_07880, fabB; 3-oxoacyl-[acyl-carrier-protein] synthase II: fabF.
6) 3-Oxohexanoyl-[acp] <=> (3R)-3-Hydroxyhexanoyl-[acyl-carrier protein]. (3R)-3-Hydroxyhexanoyl-[acyl-carrier protein] + NADP+ <=> 3-Oxohexanoyl-[acp] + NADPH + H+ (R04953, EC 1.1.1.100). Catalysed by 3-oxoacyl-[acyl-carrier protein] reductase: fabG, MNQ95_09740.
7) (3R)-3-Hydroxyhexanoyl-[acyl-carrier protein] <=> trans-Hex-2-enoyl-[acp]. (3R)-3-Hydroxyhexanoyl-[acyl-carrier protein] <=> trans-Hex-2-enoyl-[acp] + H2O (R04954, EC 4.2.1.59). Catalysed by 3-hydroxyacyl-[acyl-carrier protein] dehydratase / trans-2-decenoyl-[acyl-carrier protein] isomerase: fabA; 3-hydroxyacyl-[acyl-carrier-protein] dehydratase: fabZ.
8) trans-Hex-2-enoyl-[acp] <=> Hexanoyl-[acp]. Hexanoyl-[acp] + NAD+ <=> trans-Hex-2-enoyl-[acp] + NADH + H+ (R04955, EC 1.3.1.9). Catalysed by enoyl-[acyl-carrier protein] reductase / trans-2-enoyl-CoA reductase (NAD+): MNQ95_08595.
9) Hexanoyl-[acp] + Malonyl-[acyl-carrier protein] <=> 3-Oxooctanoyl-[acp]. Hexanoyl-[acp] + Malonyl-[acyl-carrier protein] <=> 3-Oxooctanoyl-[acp] + CO2 + Acyl-carrier protein (R04957, EC 2.3.1.179, 2.3.1.41). Catalysed by 3-oxoacyl-[acyl-carrier-protein] synthase I: MNQ95_07880, fabB; 3-oxoacyl-[acyl-carrier-protein] synthase II: fabF.
10) 3-Oxooctanoyl-[acp] <=> (3R)-3-Hydroxyoctanoyl-[acyl-carrier protein]. (3R)-3-Hydroxyoctanoyl-[acyl-carrier protein] + NADP+ <=> 3-Oxooctanoyl-[acp] + NADPH + H+ (R04536, EC 1.1.1.100). Catalysed by 3-oxoacyl-[acyl-carrier protein] reductase: fabG, MNQ95_09740.
11) (3R)-3-Hydroxyoctanoyl-[acyl-carrier protein] <=> trans-Oct-2-enoyl-[acp]. (3R)-3-Hydroxyoctanoyl-[acyl-carrier protein] <=> trans-Oct-2-enoyl-[acp] + H2O (R04537, EC 4.2.1.59). Catalysed by 3-hydroxyacyl-[acyl-carrier protein] dehydratase / trans-2-decenoyl-[acyl-carrier protein] isomerase: fabA; 3-hydroxyacyl-[acyl-carrier-protein] dehydratase: fabZ.
12) trans-Oct-2-enoyl-[acp] <=> Octanoyl-[acp]. Octanoyl-[acp] + NAD+ <=> trans-Oct-2-enoyl-[acp] + NADH + H+ (R04958, EC 1.3.1.9). Catalysed by enoyl-[acyl-carrier protein] reductase / trans-2-enoyl-CoA reductase (NAD+): MNQ95_08595.
13) Octanoyl-[acp] + Malonyl-[acyl-carrier protein] <=> 3-Oxodecanoyl-[acp]. Octanoyl-[acp] + Malonyl-[acyl-carrier protein] <=> 3-Oxodecanoyl-[acp] + CO2 + Acyl-carrier protein (R04960, EC 2.3.1.179, 2.3.1.41). Catalysed by 3-oxoacyl-[acyl-carrier-protein] synthase I: MNQ95_07880, fabB; 3-oxoacyl-[acyl-carrier-protein] synthase II: fabF.
14) 3-Oxodecanoyl-[acp] <=> (3R)-3-Hydroxydecanoyl-[acyl-carrier protein]. (3R)-3-Hydroxydecanoyl-[acyl-carrier protein] + NADP+ <=> 3-Oxodecanoyl-[acp] + NADPH (R04534, EC 1.1.1.100). Catalysed by 3-oxoacyl-[acyl-carrier protein] reductase: fabG, MNQ95_09740.
15) (3R)-3-Hydroxydecanoyl-[acyl-carrier protein] <=> trans-Dec-2-enoyl-[acp]. (3R)-3-Hydroxydecanoyl-[acyl-carrier protein] <=> trans-Dec-2-enoyl-[acp] + H2O (R04535, EC 4.2.1.59). Catalysed by 3-hydroxyacyl-[acyl-carrier protein] dehydratase / trans-2-decenoyl-[acyl-carrier protein] isomerase: fabA; 3-hydroxyacyl-[acyl-carrier-protein] dehydratase: fabZ.
16) trans-Dec-2-enoyl-[acp] <=> Decanoyl-[acp]. Decanoyl-[acp] + NAD+ <=> trans-Dec-2-enoyl-[acp] + NADH + H+ (R04961, EC 1.3.1.9). Catalysed by enoyl-[acyl-carrier protein] reductase / trans-2-enoyl-CoA reductase (NAD+): MNQ95_08595.
17) Decanoyl-[acp] + Malonyl-[acyl-carrier protein] <=> 3-Oxododecanoyl-[acp]. Decanoyl-[acp] + Malonyl-[acyl-carrier protein] <=> 3-Oxododecanoyl-[acp] + CO2 + Acyl-carrier protein (R04963, EC 2.3.1.179, 2.3.1.41). Catalysed by 3-oxoacyl-[acyl-carrier-protein] synthase I: MNQ95_07880, fabB; 3-oxoacyl-[acyl-carrier-protein] synthase II: fabF.
18) 3-Oxododecanoyl-[acp] <=> (3R)-3-Hydroxydodecanoyl-[acyl-carrier protein]. (3R)-3-Hydroxydodecanoyl-[acyl-carrier protein] + NADP+ <=> 3-Oxododecanoyl-[acp] + NADPH + H+ (R04964, EC 1.1.1.100). Catalysed by 3-oxoacyl-[acyl-carrier protein] reductase: fabG, MNQ95_09740.
19) (3R)-3-Hydroxydodecanoyl-[acyl-carrier protein] <=> trans-Dodec-2-enoyl-[acp]. (3R)-3-Hydroxydodecanoyl-[acyl-carrier protein] <=> trans-Dodec-2-enoyl-[acp] + H2O (R04965, EC 4.2.1.59). Catalysed by 3-hydroxyacyl-[acyl-carrier protein] dehydratase / trans-2-decenoyl-[acyl-carrier protein] isomerase: fabA; 3-hydroxyacyl-[acyl-carrier-protein] dehydratase: fabZ.
20) trans-Dodec-2-enoyl-[acp] <=> Dodecanoyl-[acyl-carrier protein]. Dodecanoyl-[acyl-carrier protein] + NAD+ <=> trans-Dodec-2-enoyl-[acp] + NADH + H+ (R04724, EC 1.3.1.9). Catalysed by enoyl-[acyl-carrier protein] reductase / trans-2-enoyl-CoA reductase (NAD+): MNQ95_08595.
21) Dodecanoyl-[acyl-carrier protein] + Malonyl-[acyl-carrier protein] <=> 3-Oxotetradecanoyl-[acp]. Dodecanoyl-[acyl-carrier protein] + Malonyl-[acyl-carrier protein] <=> 3-Oxotetradecanoyl-[acp] + CO2 + Acyl-carrier protein (R04726, EC 2.3.1.179, 2.3.1.41). Catalysed by 3-oxoacyl-[acyl-carrier-protein] synthase I: MNQ95_07880, fabB; 3-oxoacyl-[acyl-carrier-protein] synthase II: fabF.
22) 3-Oxotetradecanoyl-[acp] <=> (3R)-3-Hydroxytetradecanoyl-[acyl-carrier protein]. (3R)-3-Hydroxytetradecanoyl-[acyl-carrier protein] + NADP+ <=> 3-Oxotetradecanoyl-[acp] + NADPH + H+ (R04566, EC 1.1.1.100). Catalysed by 3-oxoacyl-[acyl-carrier protein] reductase: fabG, MNQ95_09740.
23) (3R)-3-Hydroxytetradecanoyl-[acyl-carrier protein] <=> trans-Tetradec-2-enoyl-[acp]. (3R)-3-Hydroxytetradecanoyl-[acyl-carrier protein] <=> trans-Tetradec-2-enoyl-[acp] + H2O (R04568, EC 4.2.1.59). Catalysed by 3-hydroxyacyl-[acyl-carrier protein] dehydratase / trans-2-decenoyl-[acyl-carrier protein] isomerase: fabA; 3-hydroxyacyl-[acyl-carrier-protein] dehydratase: fabZ.
24) trans-Tetradec-2-enoyl-[acp] <=> Tetradecanoyl-[acp]. Tetradecanoyl-[acp] + NAD+ <=> trans-Tetradec-2-enoyl-[acp] + NADH + H+ (R04966, EC 1.3.1.9). Catalysed by enoyl-[acyl-carrier protein] reductase / trans-2-enoyl-CoA reductase (NAD+): MNQ95_08595.
25) Tetradecanoyl-[acp] + Malonyl-[acyl-carrier protein] <=> 3-Oxohexadecanoyl-[acp]. Tetradecanoyl-[acp] + Malonyl-[acyl-carrier protein] <=> 3-Oxohexadecanoyl-[acp] + CO2 + Acyl-carrier protein (R04968, EC 2.3.1.179, 2.3.1.41). Catalysed by 3-oxoacyl-[acyl-carrier-protein] synthase I: MNQ95_07880, fabB; 3-oxoacyl-[acyl-carrier-protein] synthase II: fabF.
26) 3-Oxohexadecanoyl-[acp] <=> (3R)-3-Hydroxypalmitoyl-[acyl-carrier protein]. (3R)-3-Hydroxypalmitoyl-[acyl-carrier protein] + NADP+ <=> 3-Oxohexadecanoyl-[acp] + NADPH + H+ (R04543, EC 1.1.1.100). Catalysed by 3-oxoacyl-[acyl-carrier protein] reductase: fabG, MNQ95_09740.
27) (3R)-3-Hydroxypalmitoyl-[acyl-carrier protein] <=> trans-Hexadec-2-enoyl-[acp]. (3R)-3-Hydroxypalmitoyl-[acyl-carrier protein] <=> trans-Hexadec-2-enoyl-[acp] + H2O (R04544, EC 4.2.1.59). Catalysed by 3-hydroxyacyl-[acyl-carrier protein] dehydratase / trans-2-decenoyl-[acyl-carrier protein] isomerase: fabA; 3-hydroxyacyl-[acyl-carrier-protein] dehydratase: fabZ.
28) trans-Hexadec-2-enoyl-[acp] <=> Hexadecanoyl-[acp]. Hexadecanoyl-[acp] + NAD+ <=> trans-Hexadec-2-enoyl-[acp] + NADH + H+ (R04969, EC 1.3.1.9). Catalysed by enoyl-[acyl-carrier protein] reductase / trans-2-enoyl-CoA reductase (NAD+): MNQ95_08595.

Reaction sequence 2:
1) Palmitoyl-CoA <=> trans-Hexadec-2-enoyl-CoA. Palmitoyl-CoA + FAD <=> trans-Hexadec-2-enoyl-CoA + FADH2 (R01279, EC 1.3.99.-). Catalysed by acyl-CoA dehydrogenase: MNQ95_03335.
2) trans-Hexadec-2-enoyl-CoA <=> (S)-3-Hydroxyhexadecanoyl-CoA. (S)-3-Hydroxyhexadecanoyl-CoA <=> trans-Hexadec-2-enoyl-CoA + H2O (R04738, EC 4.2.1.17). Catalysed by 3-hydroxyacyl-CoA dehydrogenase / enoyl-CoA hydratase / 3-hydroxybutyryl-CoA epimerase: MNQ95_00895.
3) (S)-3-Hydroxyhexadecanoyl-CoA <=> 3-Oxopalmitoyl-CoA. (S)-3-Hydroxyhexadecanoyl-CoA + NAD+ <=> 3-Oxopalmitoyl-CoA + NADH + H+ (R04737, EC 1.1.1.35). Catalysed by 3-hydroxyacyl-CoA dehydrogenase / enoyl-CoA hydratase / 3-hydroxybutyryl-CoA epimerase: MNQ95_00895; 3-hydroxyacyl-CoA dehydrogenase: MNQ95_15060.
4) 3-Oxopalmitoyl-CoA <=> Tetradecanoyl-CoA + Acetyl-CoA. Tetradecanoyl-CoA + Acetyl-CoA <=> CoA + 3-Oxopalmitoyl-CoA (R03991, EC 2.3.1.16). Catalysed by acetyl-CoA acyltransferase: MNQ95_15065.
5) Tetradecanoyl-CoA <=> trans-Tetradec-2-enoyl-CoA. Tetradecanoyl-CoA + FAD <=> trans-Tetradec-2-enoyl-CoA + FADH2 (R03990, EC 1.3.99.-). Catalysed by acyl-CoA dehydrogenase: MNQ95_03335.
6) trans-Tetradec-2-enoyl-CoA <=> (S)-3-Hydroxytetradecanoyl-CoA. (S)-3-Hydroxytetradecanoyl-CoA <=> trans-Tetradec-2-enoyl-CoA + H2O (R04740, EC 4.2.1.17). Catalysed by 3-hydroxyacyl-CoA dehydrogenase / enoyl-CoA hydratase / 3-hydroxybutyryl-CoA epimerase: MNQ95_00895.
7) (S)-3-Hydroxytetradecanoyl-CoA <=> 3-Oxotetradecanoyl-CoA. (S)-3-Hydroxytetradecanoyl-CoA + NAD+ <=> 3-Oxotetradecanoyl-CoA + NADH (R04739, EC 1.1.1.35). Catalysed by 3-hydroxyacyl-CoA dehydrogenase / enoyl-CoA hydratase / 3-hydroxybutyryl-CoA epimerase: MNQ95_00895; 3-hydroxyacyl-CoA dehydrogenase: MNQ95_15060.
8) 3-Oxotetradecanoyl-CoA <=> Lauroyl-CoA + Acetyl-CoA. Lauroyl-CoA + Acetyl-CoA <=> CoA + 3-Oxotetradecanoyl-CoA (R03858, EC 2.3.1.16). Catalysed by acetyl-CoA acyltransferase: MNQ95_15065.
9) Lauroyl-CoA <=> 2-trans-Dodecenoyl-CoA. Lauroyl-CoA + FAD <=> 2-trans-Dodecenoyl-CoA + FADH2 (R03857, EC 1.3.99.-). Catalysed by acyl-CoA dehydrogenase: MNQ95_03335.
10) 2-trans-Dodecenoyl-CoA <=> (S)-3-Hydroxydodecanoyl-CoA. (S)-3-Hydroxydodecanoyl-CoA <=> 2-trans-Dodecenoyl-CoA + H2O (R04170, EC 4.2.1.17). Catalysed by 3-hydroxyacyl-CoA dehydrogenase / enoyl-CoA hydratase / 3-hydroxybutyryl-CoA epimerase: MNQ95_00895.
11) (S)-3-Hydroxydodecanoyl-CoA <=> 3-Oxododecanoyl-CoA. (S)-3-Hydroxydodecanoyl-CoA + NAD+ <=> 3-Oxododecanoyl-CoA + NADH + H+ (R04741, EC 1.1.1.35). Catalysed by 3-hydroxyacyl-CoA dehydrogenase / enoyl-CoA hydratase / 3-hydroxybutyryl-CoA epimerase: MNQ95_00895; 3-hydroxyacyl-CoA dehydrogenase: MNQ95_15060.
12) 3-Oxododecanoyl-CoA <=> Decanoyl-CoA + Acetyl-CoA. Decanoyl-CoA + Acetyl-CoA <=> CoA + 3-Oxododecanoyl-CoA (R04742, EC 2.3.1.16). Catalysed by acetyl-CoA acyltransferase: MNQ95_15065.
13) Decanoyl-CoA <=> trans-Dec-2-enoyl-CoA. Decanoyl-CoA + FAD <=> trans-Dec-2-enoyl-CoA + FADH2 (R04754, EC 1.3.99.-). Catalysed by acyl-CoA dehydrogenase: MNQ95_03335.
14) trans-Dec-2-enoyl-CoA <=> (S)-Hydroxydecanoyl-CoA. (S)-Hydroxydecanoyl-CoA <=> trans-Dec-2-enoyl-CoA + H2O (R04744, EC 4.2.1.17). Catalysed by 3-hydroxyacyl-CoA dehydrogenase / enoyl-CoA hydratase / 3-hydroxybutyryl-CoA epimerase: MNQ95_00895.
15) (S)-Hydroxydecanoyl-CoA <=> 3-Oxodecanoyl-CoA. (S)-Hydroxydecanoyl-CoA + NAD+ <=> 3-Oxodecanoyl-CoA + NADH + H+ (R04743, EC 1.1.1.35). Catalysed by 3-hydroxyacyl-CoA dehydrogenase: MNQ95_15060.
16) 3-Oxodecanoyl-CoA <=> Octanoyl-CoA + Acetyl-CoA. Octanoyl-CoA + Acetyl-CoA <=> CoA + 3-Oxodecanoyl-CoA (R03778, EC 2.3.1.16). Catalysed by acetyl-CoA acyltransferase: MNQ95_15065.
17) Octanoyl-CoA <=> trans-Oct-2-enoyl-CoA. Octanoyl-CoA + FAD <=> trans-Oct-2-enoyl-CoA + FADH2 (R03777, EC 1.3.99.-). Catalysed by acyl-CoA dehydrogenase: MNQ95_03335.
18) trans-Oct-2-enoyl-CoA <=> (S)-3-Hydroxyoctanoyl-CoA. (S)-3-Hydroxyoctanoyl-CoA <=> trans-Oct-2-enoyl-CoA + H2O (R04746, EC 4.2.1.17). Catalysed by 3-hydroxyacyl-CoA dehydrogenase / enoyl-CoA hydratase / 3-hydroxybutyryl-CoA epimerase: MNQ95_00895.
19) (S)-3-Hydroxyoctanoyl-CoA <=> 3-Oxooctanoyl-CoA. (S)-3-Hydroxyoctanoyl-CoA + NAD+ <=> 3-Oxooctanoyl-CoA + NADH + H+ (R04745, EC 1.1.1.35). Catalysed by 3-hydroxyacyl-CoA dehydrogenase / enoyl-CoA hydratase / 3-hydroxybutyryl-CoA epimerase: MNQ95_00895; 3-hydroxyacyl-CoA dehydrogenase: MNQ95_15060.
20) 3-Oxooctanoyl-CoA <=> Hexanoyl-CoA + Acetyl-CoA. Hexanoyl-CoA + Acetyl-CoA <=> CoA + 3-Oxooctanoyl-CoA (R04747, EC 2.3.1.16). Catalysed by acetyl-CoA acyltransferase: MNQ95_15065.
21) Hexanoyl-CoA <=> trans-Hex-2-enoyl-CoA. Hexanoyl-CoA + FAD <=> trans-Hex-2-enoyl-CoA + FADH2 (R04751, EC 1.3.99.-). Catalysed by acyl-CoA dehydrogenase: MNQ95_03335.
22) trans-Hex-2-enoyl-CoA <=> (S)-Hydroxyhexanoyl-CoA. (S)-Hydroxyhexanoyl-CoA <=> trans-Hex-2-enoyl-CoA + H2O (R04749, EC 4.2.1.17). Catalysed by 3-hydroxyacyl-CoA dehydrogenase / enoyl-CoA hydratase / 3-hydroxybutyryl-CoA epimerase: MNQ95_00895.
23) (S)-Hydroxyhexanoyl-CoA <=> 3-Oxohexanoyl-CoA. (S)-Hydroxyhexanoyl-CoA + NAD+ <=> 3-Oxohexanoyl-CoA + NADH + H+ (R04748, EC 1.1.1.35). Catalysed by 3-hydroxyacyl-CoA dehydrogenase / enoyl-CoA hydratase / 3-hydroxybutyryl-CoA epimerase: MNQ95_00895; 3-hydroxyacyl-CoA dehydrogenase: MNQ95_15060.
24) 3-Oxohexanoyl-CoA <=> Butanoyl-CoA + Acetyl-CoA. Acetyl-CoA + Butanoyl-CoA <=> CoA + 3-Oxohexanoyl-CoA (R01177, EC 2.3.1.16, 2.3.1.9). Catalysed by acetyl-CoA C-acetyltransferase: MNQ95_06045, MNQ95_13835; acetyl-CoA acyltransferase: MNQ95_15065.
25) Butanoyl-CoA <=> Crotonoyl-CoA. Butanoyl-CoA + FAD <=> FADH2 + Crotonoyl-CoA (R01175, EC 1.3.99.-). Catalysed by acyl-CoA dehydrogenase: MNQ95_03335.
26) Crotonoyl-CoA <=> (S)-3-Hydroxybutanoyl-CoA. (S)-3-Hydroxybutanoyl-CoA <=> Crotonoyl-CoA + H2O (R03026, EC 4.2.1.150, 4.2.1.17). Catalysed by short-chain-enoyl-CoA hydratase: MNQ95_11555; 3-hydroxyacyl-CoA dehydrogenase / enoyl-CoA hydratase / 3-hydroxybutyryl-CoA epimerase: MNQ95_00895.
27) (S)-3-Hydroxybutanoyl-CoA <=> Acetoacetyl-CoA. (S)-3-Hydroxybutanoyl-CoA + NAD+ <=> Acetoacetyl-CoA + NADH + H+ (R01975, EC 1.1.1.35). Catalysed by 3-hydroxyacyl-CoA dehydrogenase / enoyl-CoA hydratase / 3-hydroxybutyryl-CoA epimerase: MNQ95_00895; 3-hydroxyacyl-CoA dehydrogenase: MNQ95_15060.
28) Acetoacetyl-CoA <=> Acetyl-CoA. 2 Acetyl-CoA <=> CoA + Acetoacetyl-CoA (R00238, EC 2.3.1.16, 2.3.1.9). Catalysed by acetyl-CoA C-acetyltransferase: MNQ95_06045, MNQ95_13835; acetyl-CoA acyltransferase: MNQ95_15065.

Reaction sequence 3:
1) Acetyl-CoA + Oxaloacetate <=> Citrate. Citrate + CoA <=> Acetyl-CoA + H2O + Oxaloacetate (R00351, EC 2.3.3.1, 2.3.3.5). Catalysed by citrate synthase: MNQ95_02365, MNQ95_03045; 2-methylcitrate synthase: prpC (MNQ95_02355).
2) Citrate <=> Isocitrate. Citrate <=> cis-Aconitate + H2O (R01325, EC 4.2.1.3). Catalysed by aconitate hydratase: acnA (MNQ95_13475); aconitate hydratase 2 / 2-methylisocitrate dehydratase: acnB (MNQ95_13490). Then: Isocitrate <=> cis-Aconitate + H2O (R01900, EC 4.2.1.3). Catalysed by aconitate hydratase: acnA; aconitate hydratase 2 / 2-methylisocitrate dehydratase: acnB. Alternatively: Citrate <=> Isocitrate (R01324, EC 4.2.1.3). Catalysed by aconitate hydratase: acnA; aconitate hydratase 2 / 2-methylisocitrate dehydratase: acnB.
3) Isocitrate <=> 2-Oxoglutarate. Isocitrate + NADP+ <=> Oxalosuccinate + NADPH + H+ (R01899, EC 1.1.1.42). Catalysed by isocitrate dehydrogenase: MNQ95_06790. Then: Oxalosuccinate <=> 2-Oxoglutarate + CO2 (R00268, EC 1.1.1.42). Catalysed by isocitrate dehydrogenase: MNQ95_06790. Alternatively: Isocitrate + NADP+ <=> 2-Oxoglutarate + CO2 + NADPH + H+ (R00267, EC 1.1.1.42). Catalysed by isocitrate dehydrogenase: MNQ95_06790. Alternatively: Isocitrate + NAD+ <=> 2-Oxoglutarate + CO2 + NADH + H+ (R00709, EC 1.1.1.41). Catalysed by isocitrate dehydrogenase (NAD+): MNQ95_01330.
4) 2-Oxoglutarate + Enzyme N6-(lipoyl)lysine => [Dihydrolipoyllysine-residue succinyltransferase] S-succinyldihydrolipoyllysine. 2-Oxoglutarate + Thiamin diphosphate <=> 3-Carboxy-1-hydroxypropyl-ThPP + CO2 (R00621, EC 1.2.4.2). Catalysed by 2-oxoglutarate dehydrogenase E1 component: MNQ95_13045. Then: 3-Carboxy-1-hydroxypropyl-ThPP + Enzyme N6-(lipoyl)lysine <=> [Dihydrolipoyllysine-residue succinyltransferase] S-succinyldihydrolipoyllysine + Thiamin diphosphate (R03316, EC 1.2.4.2). Catalysed by 2-oxoglutarate dehydrogenase E1 component: MNQ95_13045. Alternatively: 2-Oxoglutarate + Enzyme N6-(lipoyl)lysine <=> [Dihydrolipoyllysine-residue succinyltransferase] S-succinyldihydrolipoyllysine + CO2 (R01700, EC 1.2.4.2). Catalysed by 2-oxoglutarate dehydrogenase E1 component: MNQ95_13045.
5) [Dihydrolipoyllysine-residue succinyltransferase] S-succinyldihydrolipoyllysine => Succinyl-CoA + Enzyme N6-(dihydrolipoyl)lysine. Succinyl-CoA + Enzyme N6-(dihydrolipoyl)lysine <=> CoA + [Dihydrolipoyllysine-residue succinyltransferase] S-succinyldihydrolipoyllysine (R02570, EC 2.3.1.61). Catalysed by 2-oxoglutarate dehydrogenase E2 component (dihydrolipoamide succinyltransferase): sucB (MNQ95_13040).
6) Enzyme N6-(dihydrolipoyl)lysine <=> Enzyme N6-(lipoyl)lysine. Enzyme N6-(dihydrolipoyl)lysine + NAD+ <=> Enzyme N6-(lipoyl)lysine + NADH + H+ (R07618, EC 1.8.1.4). Catalysed by dihydrolipoyl dehydrogenase: lpdA (MNQ95_04845), lpdA (MNQ95_13035).
7) Succinyl-CoA <=> Succinate. ATP + Succinate + CoA <=> ADP + Orthophosphate + Succinyl-CoA (R00405, EC 6.2.1.5). Catalysed by succinyl-CoA synthetase alpha subunit: sucD (MNQ95_03170); succinyl-CoA synthetase beta subunit: sucC (MNQ95_03175). Alternatively: Succinyl-CoA + Acetate <=> Acetyl-CoA + Succinate (R10343, EC 2.8.3.18). Catalysed by succinyl-CoA:acetate CoA-transferase: MNQ95_03655.
8) Succinate <=> Fumarate. Quinone + Succinate <=> Hydroquinone + Fumarate (R02164, EC 1.3.5.1). Catalysed by succinate dehydrogenase flavoprotein subunit: sdhA (MNQ95_15620); succinate dehydrogenase iron-sulfur subunit: MNQ95_15615; succinate dehydrogenase cytochrome b subunit: sdhC (MNQ95_15630); succinate dehydrogenase membrane anchor subunit: sdhD (MNQ95_15625).
9) Fumarate <=> (S)-Malate. (S)-Malate <=> Fumarate + H2O (R01082, EC 4.2.1.2). Catalysed by fumarate hydratase, class I: MNQ95_13185; fumarate hydratase, class II: MNQ95_13075.
10) (S)-Malate <=> Oxaloacetate. (S)-Malate + NAD+ <=> Oxaloacetate + NADH + H+ (R00342, EC 1.1.1.37). Catalysed by malate dehydrogenase: MNQ95_02425.

Reaction sequence 4 (genes listed for only part of it):
1) GTP <=> Formamidopyrimidine nucleoside triphosphate. GTP + H2O <=> Formamidopyrimidine nucleoside triphosphate (R00428, EC 3.5.4.16). Catalysed by GTP cyclohydrolase IA: folE (MNQ95_06925); GTP cyclohydrolase IB: folE2 (MNQ95_00325).
2) Formamidopyrimidine nucleoside triphosphate <=> 2,5-Diaminopyrimidine nucleoside triphosphate. Formamidopyrimidine nucleoside triphosphate + H2O <=> 2,5-Diaminopyrimidine nucleoside triphosphate + Formate (R05046, EC 3.5.4.16). Catalysed by GTP cyclohydrolase IA: folE; GTP cyclohydrolase IB: folE2.
3) 2,5-Diaminopyrimidine nucleoside triphosphate <=> 2,5-Diamino-6-(5'-triphosphoryl-3',4'-trihydroxy-2'-oxopentyl)-amino-4-oxopyrimidine (R05048, EC 3.5.4.16). Catalysed by GTP cyclohydrolase IA: folE; GTP cyclohydrolase IB: folE2.
4) 2,5-Diamino-6-(5'-triphosphoryl-3',4'-trihydroxy-2'-oxopentyl)-amino-4-oxopyrimidine <=> 7,8-Dihydroneopterin 3'-triphosphate. 7,8-Dihydroneopterin 3'-triphosphate + H2O <=> 2,5-Diamino-6-(5'-triphosphoryl-3',4'-trihydroxy-2'-oxopentyl)-amino-4-oxopyrimidine (R04639, EC 3.5.4.16). Catalysed by GTP cyclohydrolase IA: folE; GTP cyclohydrolase IB: folE2.
5) 7,8-Dihydroneopterin 3'-triphosphate <=> Dihydroneopterin phosphate. Reaction R04638.
6) Dihydroneopterin phosphate <=> 7,8-Dihydroneopterin. Reaction R04621.
Alternative to steps 5-6: 7,8-Dihydroneopterin 3'-triphosphate <=> 7,8-Dihydroneopterin. 7,8-Dihydroneopterin 3'-triphosphate + 3 H2O <=> 7,8-Dihydroneopterin + 3 Orthophosphate (R04620, EC 3.1.3.1). Catalysed by alkaline phosphatase: MNQ95_05900, MNQ95_10770.
7) 7,8-Dihydroneopterin <=> 6-(Hydroxymethyl)-7,8-dihydropterin. 7,8-Dihydroneopterin <=> Glycolaldehyde + 6-(Hydroxymethyl)-7,8-dihydropterin (R03504, EC 4.1.2.25). Catalysed by 7,8-dihydroneopterin aldolase/epimerase/oxygenase: folB (MNQ95_05385).
8) 6-(Hydroxymethyl)-7,8-dihydropterin <=> 6-Hydroxymethyl-7,8-dihydropterin diphosphate. ATP + 6-(Hydroxymethyl)-7,8-dihydropterin <=> AMP + 6-Hydroxymethyl-7,8-dihydropterin diphosphate (R03503, EC 2.7.6.3). Catalysed by 2-amino-4-hydroxy-6-hydroxymethyldihydropteridine diphosphokinase: folK (MNQ95_05365), folK (MNQ95_11975).
9) From the product of step 7: 6-(Hydroxymethyl)-7,8-dihydropterin <=> Dihydropteroate. 6-(Hydroxymethyl)-7,8-dihydropterin + 4-Aminobenzoate <=> Dihydropteroate + H2O (R03066, EC 2.5.1.15). Catalysed by dihydropteroate synthase: folP (MNQ95_10885).
10) From the product of step 8: 6-Hydroxymethyl-7,8-dihydropterin diphosphate <=> Dihydropteroate. 6-Hydroxymethyl-7,8-dihydropterin diphosphate + 4-Aminobenzoate <=> Diphosphate + Dihydropteroate (R03067, EC 2.5.1.15). Catalysed by dihydropteroate synthase: folP.
11) Dihydropteroate <=> Dihydrofolate. ATP + Dihydropteroate + L-Glutamate <=> ADP + Orthophosphate + Dihydrofolate (R02237, EC 6.3.2.12, 6.3.2.17). Catalysed by dihydrofolate synthase / folylpolyglutamate synthase: folC (MNQ95_02250).
12) Dihydrofolate <=> Tetrahydrofolate. Tetrahydrofolate + NAD+ <=> Dihydrofolate + NADH + H+ (R00936, EC 1.5.1.3). Catalysed by dihydrofolate reductase: MNQ95_03205. Alternatively: Tetrahydrofolate + NADP+ <=> Dihydrofolate + NADPH + H+ (R00939, EC 1.5.1.3). Catalysed by dihydrofolate reductase: MNQ95_03205.

Reaction sequence 5:
1) 5-Phospho-alpha-D-ribose 1-diphosphate + L-Glutamine <=> 5-Phosphoribosylamine. 5-Phosphoribosylamine + Diphosphate + L-Glutamate <=> L-Glutamine + 5-Phospho-alpha-D-ribose 1-diphosphate + H2O (R01072, EC 2.4.2.14). Catalysed by amidophosphoribosyltransferase: purF (MNQ95_02235).
2) 5-Phosphoribosylamine <=> 5'-Phosphoribosylglycinamide. ATP + 5-Phosphoribosylamine + Glycine <=> ADP + Orthophosphate + 5'-Phosphoribosylglycinamide (R04144, EC 6.3.4.13). Catalysed by phosphoribosylamine---glycine ligase: purD (MNQ95_04120).
3) 5'-Phosphoribosylglycinamide <=> 5'-Phosphoribosyl-N-formylglycinamide. 10-Formyltetrahydrofolate + 5'-Phosphoribosylglycinamide <=> Tetrahydrofolate + 5'-Phosphoribosyl-N-formylglycinamide (R04325, EC 2.1.2.2). Catalysed by phosphoribosylglycinamide formyltransferase 1: purN (MNQ95_12120). Alternatively: Formate + ATP + 5'-Phosphoribosylglycinamide <=> ADP + Orthophosphate + 5'-Phosphoribosyl-N-formylglycinamide (R06974, EC 6.3.1.21). Catalysed by phosphoribosylglycinamide formyltransferase 2: purT (MNQ95_01650).
4) 5'-Phosphoribosyl-N-formylglycinamide <=> 2-(Formamido)-N1-(5'-phosphoribosyl)acetamidine. ATP + 5'-Phosphoribosyl-N-formylglycinamide + L-Glutamine + H2O <=> ADP + Orthophosphate + 2-(Formamido)-N1-(5'-phosphoribosyl)acetamidine + L-Glutamate (R04463, EC 6.3.5.3). Catalysed by phosphoribosylformylglycinamidine synthase: purL (MNQ95_09935).
5) 2-(Formamido)-N1-(5'-phosphoribosyl)acetamidine <=> Aminoimidazole ribotide. ATP + 2-(Formamido)-N1-(5'-phosphoribosyl)acetamidine <=> ADP + Orthophosphate + Aminoimidazole ribotide (R04208, EC 6.3.3.1). Catalysed by phosphoribosylformylglycinamidine cyclo-ligase: purM (MNQ95_12125).
6) Aminoimidazole ribotide <=> 5-Carboxyamino-1-(5-phospho-D-ribosyl)imidazole. ATP + Aminoimidazole ribotide + HCO3- <=> ADP + Orthophosphate + 5-Carboxyamino-1-(5-phospho-D-ribosyl)imidazole (R07404, EC 6.3.4.18). Catalysed by 5-(carboxyamino)imidazole ribonucleotide synthase: MNQ95_11110.
7) 5-Carboxyamino-1-(5-phospho-D-ribosyl)imidazole <=> 1-(5-Phospho-D-ribosyl)-5-amino-4-imidazolecarboxylate (R07405, EC 5.4.99.18). Catalysed by 5-(carboxyamino)imidazole ribonucleotide mutase: purE (MNQ95_11105).
8) 1-(5-Phospho-D-ribosyl)-5-amino-4-imidazolecarboxylate <=> 1-(5'-Phosphoribosyl)-5-amino-4-(N-succinocarboxamide)-imidazole. ATP + 1-(5-Phospho-D-ribosyl)-5-amino-4-imidazolecarboxylate + L-Aspartate <=> ADP + Orthophosphate + 1-(5'-Phosphoribosyl)-5-amino-4-(N-succinocarboxamide)-imidazole (R04591, EC 6.3.2.6). Catalysed by phosphoribosylaminoimidazole-succinocarboxamide synthase: MNQ95_09460.
9) 1-(5'-Phosphoribosyl)-5-amino-4-(N-succinocarboxamide)-imidazole <=> 1-(5'-Phosphoribosyl)-5-amino-4-imidazolecarboxamide. 1-(5'-Phosphoribosyl)-5-amino-4-(N-succinocarboxamide)-imidazole <=> Fumarate + 1-(5'-Phosphoribosyl)-5-amino-4-imidazolecarboxamide (R04559, EC 4.3.2.2). Catalysed by adenylosuccinate lyase: purB (MNQ95_13070).
10) 1-(5'-Phosphoribosyl)-5-amino-4-imidazolecarboxamide <=> 1-(5'-Phosphoribosyl)-5-formamido-4-imidazolecarboxamide. 10-Formyltetrahydrofolate + 1-(5'-Phosphoribosyl)-5-amino-4-imidazolecarboxamide <=> Tetrahydrofolate + 1-(5'-Phosphoribosyl)-5-formamido-4-imidazolecarboxamide (R04560, EC 2.1.2.3). Catalysed by phosphoribosylaminoimidazolecarboxamide formyltransferase / IMP cyclohydrolase: purH (MNQ95_04110).
11) 1-(5'-Phosphoribosyl)-5-formamido-4-imidazolecarboxamide <=> IMP. IMP + H2O <=> 1-(5'-Phosphoribosyl)-5-formamido-4-imidazolecarboxamide (R01127, EC 3.5.4.10). Catalysed by phosphoribosylaminoimidazolecarboxamide formyltransferase / IMP cyclohydrolase: purH.

Reaction sequence 6:
1) beta-D-Glucose 6-phosphate <=> D-Glucono-1,5-lactone 6-phosphate. beta-D-Glucose 6-phosphate + NADP+ <=> D-Glucono-1,5-lactone 6-phosphate + NADPH + H+ (R02736, EC 1.1.1.363, 1.1.1.49). Catalysed by glucose-6-phosphate 1-dehydrogenase: zwf (MNQ95_15650). Alternatively: beta-D-Glucose 6-phosphate + NAD+ <=> D-Glucono-1,5-lactone 6-phosphate + NADH + H+ (R10907, EC 1.1.1.363). Catalysed by glucose-6-phosphate 1-dehydrogenase: zwf.
2) D-Glucono-1,5-lactone 6-phosphate <=> 6-Phospho-D-gluconate. D-Glucono-1,5-lactone 6-phosphate + H2O <=> 6-Phospho-D-gluconate (R02035, EC 3.1.1.31). Catalysed by 6-phosphogluconolactonase: pgl (MNQ95_15660).
3) 6-Phospho-D-gluconate <=> D-Ribulose 5-phosphate. 6-Phospho-D-gluconate + NADP+ <=> D-Ribulose 5-phosphate + CO2 + NADPH + H+ (R01528, EC 1.1.1.44). Catalysed by 6-phosphogluconate dehydrogenase: gnd (MNQ95_09090). Alternatively: 6-Phospho-D-gluconate + NAD+ <=> D-Ribulose 5-phosphate + CO2 + NADH + H+ (R10221, EC 1.1.1.343). Catalysed by 6-phosphogluconate dehydrogenase: gnd.
4) D-Ribulose 5-phosphate <=> D-Xylulose 5-phosphate (R01529, EC 5.1.3.1). Catalysed by ribulose-phosphate 3-epimerase: rpe (MNQ95_09470).
5) From the product of step 3: D-Ribulose 5-phosphate <=> D-Ribose 5-phosphate. D-Ribose 5-phosphate <=> D-Ribulose 5-phosphate (R01056, EC 5.3.1.6). Catalysed by ribose 5-phosphate isomerase A: rpiA (MNQ95_03720).
6) D-Ribose 5-phosphate + D-Xylulose 5-phosphate <=> Sedoheptulose 7-phosphate + D-Glyceraldehyde 3-phosphate. Sedoheptulose 7-phosphate + D-Glyceraldehyde 3-phosphate <=> D-Ribose 5-phosphate + D-Xylulose 5-phosphate (R01641, EC 2.2.1.1). Catalysed by transketolase: tkt (MNQ95_02970).
7) Sedoheptulose 7-phosphate + D-Glyceraldehyde 3-phosphate <=> D-Erythrose 4-phosphate + D-Fructose 6-phosphate (R08575, EC 2.2.1.2). Catalysed by transaldolase: MNQ95_10440.
8) D-Erythrose 4-phosphate + D-Xylulose 5-phosphate <=> D-Fructose 6-phosphate + D-Glyceraldehyde 3-phosphate. D-Fructose 6-phosphate + D-Glyceraldehyde 3-phosphate <=> D-Erythrose 4-phosphate + D-Xylulose 5-phosphate (R01067, EC 2.2.1.1). Catalysed by transketolase: tkt.
9) D-Fructose 6-phosphate <=> alpha-D-Glucose 6-phosphate. alpha-D-Glucose 6-phosphate <=> D-Fructose 6-phosphate (R13199, EC 5.3.1.9). Catalysed by glucose-6-phosphate isomerase: pgi (MNQ95_11995).
10) alpha-D-Glucose 6-phosphate <=> beta-D-Glucose 6-phosphate (R02739, EC 5.1.3.15, 5.3.1.9). Catalysed by glucose-6-phosphate 1-epimerase: MNQ95_06940; glucose-6-phosphate isomerase: pgi.

Reaction sequence 7:
1) Pyruvate <=> (S)-2-Acetolactate. (S)-2-Acetolactate + CO2 <=> 2 Pyruvate (R00226, EC 2.2.1.6). Catalysed by acetolactate synthase I/II/III large subunit: ilvG (MNQ95_03885); acetolactate synthase II small subunit: MNQ95_03890.
2) (S)-2-Acetolactate <=> 3-Hydroxy-3-methyl-2-oxobutanoic acid (R05071, EC 1.1.1.86). Catalysed by ketol-acid reductoisomerase: ilvC (MNQ95_03880).
3) 3-Hydroxy-3-methyl-2-oxobutanoic acid => (R)-2,3-Dihydroxy-3-methylbutanoate. (R)-2,3-Dihydroxy-3-methylbutanoate + NADP+ <=> 3-Hydroxy-3-methyl-2-oxobutanoic acid + NADPH + H+ (R04440, EC 1.1.1.86). Catalysed by ketol-acid reductoisomerase: ilvC.
Alternative to steps 2-3: (S)-2-Acetolactate => (R)-2,3-Dihydroxy-3-methylbutanoate. (R)-2,3-Dihydroxy-3-methylbutanoate + NADP+ <=> (S)-2-Acetolactate + NADPH + H+ (R04439, EC 1.1.1.86). Catalysed by ketol-acid reductoisomerase: ilvC.
4) (R)-2,3-Dihydroxy-3-methylbutanoate <=> 3-Methyl-2-oxobutanoic acid. (R)-2,3-Dihydroxy-3-methylbutanoate <=> 3-Methyl-2-oxobutanoic acid + H2O (R04441, EC 4.2.1.9). Catalysed by dihydroxy-acid dehydratase: ilvD (MNQ95_03875).

Name of this pathway: Metabolic pathways - Pseudoxanthomonas daejeonensis
KEGG pathway pdd01100
Class: Pathway map
